Path2Models BMID000000141194: Glycolysis / Gluconeogenesis
Organism: Chlamydia trachomatis serovar L2 (strain 434/Bu / ATCC VR-902B)
27 reactions and 32 genes.
The model assigns no subsystems; reactions are grouped by the KEGG pathway of their KEGG reaction, so a group may be only a fragment of its pathway. Arrows are two-way because the pipeline did not curate directions.

1. D-fructose-1,6-bisphosphate D-glyceraldehyde-3-phosphate-lyase (glycerone-phosphate-forming), EC 4.1.2.13
   D-fructofuranose 1,6-bisphosphate(4-) ⇌ D-glyceraldehyde 3-phosphate + glycerone phosphate  (intracellular)
   Genes: CTL0467 or MetaCyc_GJU4_226_MONOMER

2. D-glyceraldehyde-3-phosphate:NAD+ oxidoreductase (phosphorylating), EC 1.2.1.12, 1.2.1.13, 1.2.1.59
   H(+) + NADH(2-) + 3-phosphonato-D-glyceroyl phosphate(4-) ⇌ D-glyceraldehyde 3-phosphate + NAD(+) + phosphate  (intracellular)
   Genes: CTL0767

3. D-glyceraldehyde-3-phosphate aldose-ketose-isomerase, EC 5.3.1.1
   glycerone phosphate ⇌ D-glyceraldehyde 3-phosphate  (intracellular)
   Genes: CTL0582 or MetaCyc_GJU4_346_MONOMER

4. D-glyceraldehyde-3-phosphate:NADP+ oxidoreductase (phosphorylating), EC 1.2.1.13, 1.2.1.59
   H(+) + 3-phosphonato-D-glyceroyl phosphate(4-) + NADPH ⇌ NADP(+) + D-glyceraldehyde 3-phosphate + phosphate  (intracellular)
   Genes: CTL0767 or MetaCyc_GJU4_536_MONOMER

5. D-glyceraldehyde 3-phosphate:NADP+ oxidoreductase, EC 1.2.1.9
   H2O + NADP(+) + D-glyceraldehyde 3-phosphate ⇌ 2 H(+) + 3-phospho-D-glycerate + NADPH  (intracellular)
   Genes: MetaCyc_GJU4_536_MONOMER

6. 2-Phospho-D-glycerate 2,3-phosphomutase, EC 5.4.2.1, 5.4.2.4
   3-phospho-D-glycerate ⇌ 2-phospho-D-glycerate  (intracellular)
   Genes: CTL0091 or MetaCyc_GJU4_763_MONOMER

7. 2-phospho-D-glycerate hydro-lyase (phosphoenolpyruvate-forming), EC 4.2.1.11
   H2O + phosphoenolpyruvate ⇌ 2-phospho-D-glycerate  (intracellular)
   Genes: CTL0850 or MetaCyc_GJU4_618_MONOMER

8. ATP:3-phospho-D-glycerate 1-phosphotransferase, EC 2.7.2.3
   3-phosphonato-D-glyceroyl phosphate(4-) + ADP ⇌ 3-phospho-D-glycerate + ATP  (intracellular)
   Genes: CTL0062 or MetaCyc_GJU4_733_MONOMER

9. enzyme N6-(dihydrolipoyl)lysine:NAD+ oxidoreductase, EC 1.8.1.4
   H(+) + NADH(2-) + Enzyme N6-(lipoyl)lysine ⇌ dihydrolipoylprotein + NAD(+)  (intracellular)
   Genes: CTL0820 or CTL0310 or CTL0311 or CTL0657 or CTL0594 or CTL0497 or CTL0498 or CTL0499

10. acetyl-CoA:enzyme N6-(dihydrolipoyl)lysine S-acetyltransferase, EC 2.3.1.12
   dihydrolipoylprotein + acetyl-CoA(4-) ⇌ CoA + [Dihydrolipoyllysine-residue acetyltransferase] S-acetyldihydrolipoyllysine  (intracellular)
   Genes: CTL0499 or CTL0497 or CTL0498 or CTL0820

11. R03270, EC 1.2.4.1
   H(+) + [Dihydrolipoyllysine-residue acetyltransferase] S-acetyldihydrolipoyllysine + Thiamine diphosphate ⇌ 2-Hydroxyethyl-ThPP + Enzyme N6-(lipoyl)lysine  (intracellular)
   Genes: CTL0497 or CTL0498 or CTL0499 or CTL0820

12. pyruvate:thiamin diphosphate acetaldehydetransferase (decarboxylating), EC 1.2.4.1, 2.2.1.6, 4.1.1.1
   H(+) + H(+) + pyruvate + Thiamine diphosphate ⇌ CO(2) + 2-Hydroxyethyl-ThPP  (intracellular)
   Genes: CTL0497 or CTL0498 or CTL0499 or CTL0820 or MetaCyc_GJU4_259_MONOMER or MetaCyc_GJU4_260_MONOMER or MetaCyc_GJU4_261_MONOMER

13. GTP:oxaloacetate carboxy-lyase (adding GTP;phosphoenolpyruvate-forming), EC 4.1.1.32
   H(+) + oxaloacetate + GTP ⇌ CO(2) + GDP(2-) + phosphoenolpyruvate  (intracellular)
   Genes: CTL0079 or MetaCyc_GJU4_751_MONOMER

14. ITP:oxaloacetate carboxy-lyase (adding ITP; phosphoenolpyruvate-forming), EC 4.1.1.32, 4.1.1.49
   H(+) + CO(2) + phosphoenolpyruvate + IDP ⇌ ITP(3-) + oxaloacetate  (intracellular)
   Genes: CTL0079

15. ATP:oxaloacetate carboxy-lyase (transphosphorylating;phosphoenolpyruvate-forming), EC 4.1.1.49
   CO(2) + ADP + phosphoenolpyruvate ⇌ ATP + oxaloacetate  (intracellular)
   Genes: CTL0079 or MetaCyc_GJU4_751_MONOMER

16. pyruvate:ferredoxin 2-oxidoreductase (CoA-acetylating), EC 1.2.7.-, 1.2.7.1
   H(+) + CO(2) + reduced ferredoxin + acetyl-CoA(4-) ⇌ CoA + oxidized ferredoxin + pyruvate  (intracellular)
   Genes: CTL0497 or CTL0498 or CTL0499 or CTL0820

17. ATP:pyruvate 2-O-phosphotransferase, EC 2.7.1.40
   pyruvate + ATP ⇌ H(+) + ADP + phosphoenolpyruvate  (intracellular)
   Genes: CTL0586 or CTL0762 or MetaCyc_GJU4_351_MONOMER

18. (S)-Lactate:NAD+ oxidoreductase, EC 1.1.1.27
   H(+) + NADH(2-) + pyruvate ⇌ (S)-lactate + NAD(+)  (intracellular)

19. ATP:D-fructose-6-phosphate 1-phosphotransferase, EC 2.7.1.11
   H(+) + D-fructofuranose 1,6-bisphosphate(4-) + ADP ⇌ ATP + beta-D-fructofuranose 6-phosphate(2-)  (intracellular)
   Genes: CTL0457

20. alpha-D-Glucose 6-phosphate ketol-isomerase, EC 5.3.1.9
   beta-D-fructofuranose 6-phosphate(2-) ⇌ alpha-D-glucose 6-phosphate(2-)  (intracellular)
   Genes: CTL0633 or MetaCyc_GJU4_399_MONOMER

21. alpha-D-Glucose 6-phosphate ketol-isomerase, EC 5.1.3.15, 5.3.1.9
   alpha-D-glucose 6-phosphate(2-) ⇌ beta-D-glucose 6-phosphate(2-)  (intracellular)
   Genes: CTL0633

22. D-glucose-6-phosphate aldose-ketose-isomerase, EC 5.3.1.9
   beta-D-fructofuranose 6-phosphate(2-) ⇌ beta-D-glucose 6-phosphate(2-)  (intracellular)
   Genes: CTL0633 or MetaCyc_GJU4_399_MONOMER

23. ATP:beta-D-glucose 6-phosphotransferase, EC 2.7.1.1, 2.7.1.2
   H(+) + beta-D-glucose 6-phosphate(2-) + ADP ⇌ beta-D-glucose + ATP  (intracellular)

24. D-glucose 1-epimerase, EC 5.1.3.3
   beta-D-glucose ⇌ alpha-D-glucose  (intracellular)

25. alpha-D-Glucose 1-phosphate 1,6-phosphomutase, EC 5.4.2.10, 5.4.2.2, 5.4.2.5, 5.4.2.6, 5.4.2.8
   alpha-D-glucose 6-phosphate(2-) ⇌ alpha-D-glucose 1-phosphate(2-)  (intracellular)
   Genes: MetaCyc_GJU4_309_MONOMER

26. D-Fructose-1,6-bisphosphate 1-phosphohydrolase, EC 3.1.3.11
   H2O + D-fructofuranose 1,6-bisphosphate(4-) ⇌ beta-D-fructofuranose 6-phosphate(2-) + phosphate  (intracellular)
   Genes: CTL0457

27. ADP:D-fructose-6-phosphate 1-phosphotransferase, EC 2.7.1.146
   H(+) + AMP + D-fructofuranose 1,6-bisphosphate(4-) ⇌ ADP + beta-D-fructofuranose 6-phosphate(2-)  (intracellular)
   Genes: CTL0457

Genes: CTL0467, MetaCyc_GJU4_226_MONOMER, CTL0497, CTL0498, CTL0499, CTL0820, MetaCyc_GJU4_259_MONOMER, MetaCyc_GJU4_260_MONOMER, MetaCyc_GJU4_261_MONOMER, CTL0586, CTL0762, MetaCyc_GJU4_351_MONOMER, CTL0850, MetaCyc_GJU4_618_MONOMER, CTL0091, MetaCyc_GJU4_763_MONOMER, CTL0767, CTL0582, MetaCyc_GJU4_346_MONOMER, CTL0457, CTL0633, MetaCyc_GJU4_399_MONOMER, CTL0310, CTL0311, CTL0657, CTL0594, CTL0062, MetaCyc_GJU4_733_MONOMER, CTL0079, MetaCyc_GJU4_751_MONOMER, MetaCyc_GJU4_536_MONOMER, MetaCyc_GJU4_309_MONOMER